One subsystem of AGORA2 Staphylococcus aureus M0347, a genome-scale metabolic model of Staphylococcus aureus M0347, version 2.01: 24 reactions and 25 genes.

1. 5-deoxyadenosine nuclosidase
   5-Deoxyadenosine + H2O → 5-deoxyribose + Adenine  (cytosol)

2. acetylornithine transaminase, EC 2.6.1.11
   N(2)-acetyl-L-ornithine + 2-Oxoglutarate ⇌ 2-acetamido-5-oxopentanoate + L-glutamate  (cytosol)
   Genes: 1157025.3.132_7.peg

3. ornithine transacetylase, EC 2.3.1.35
   N(2)-acetyl-L-ornithine + L-glutamate ⇌ N-acetyl-L-glutamate(2-) + Ornithine  (cytosol)
   Genes: 1157025.3.1960_17.peg

4. acetylglutamate kinase, EC 2.7.2.8
   N-acetyl-L-glutamate(2-) + ATP → N-acetyl-L-gamma-glutamyl phosphate(3-) + ADP  (cytosol)
   Genes: 1157025.3.131_19_1.peg

5. ornithine transaminase, EC 2.6.1.13
   2-Oxoglutarate + Ornithine → L-Glutamate 5-semialdehyde + L-glutamate  (cytosol)
   Genes: SYS_RS04725

6. Adenosylmethionine Decarboxylase, EC 4.1.1.50
   S-Adenosyl-L-methionine + H+ → S-Adenosylmethioninamine + CO2  (cytosol)

7. allophanate hydrolase, EC 3.5.1.54
   Allophanate + H2O + 3 H+ → 2 CO2 + 2 Ammonium  (cytosol)
   Genes: (SYS_RS07580 or SYS_RS11840) and (SYS_RS07575 or SYS_RS11845)

8. amidase, EC 3.5.1.4
   4-Guanidinobutanamide + H2O → 4-Guanidinobutanoate + Ammonium  (cytosol)
   Genes: SYS_RS13980

9. amidase, EC 3.5.1.4
   H2O + 2-Phenylacetamide → Ammonium + phenylacetate  (cytosol)
   Genes: SYS_RS13980

10. amidase, EC 3.5.1.4
   Acetamide + H2O → Acetate + Ammonium  (cytosol)
   Genes: SYS_RS13980

11. amidase, EC 3.5.1.4
   Acrylamide + H2O → acrylate + Ammonium  (cytosol)
   Genes: SYS_RS13980

12. Arginine deiminase, EC 3.5.3.6
   L-arginine + H2O → L-citrulline + Ammonium  (cytosol)
   Genes: SYS_RS16955

13. arginine decarboxylase, EC 4.1.1.19
   L-arginine + H+ → agmatinium(2+) + CO2  (cytosol)
   Genes: SYS_RS06330

14. agmatinase, EC 3.5.3.11
   agmatinium(2+) + H2O → Putrescine + Urea  (cytosol)

15. urease, EC 3.5.1.5
   H2O + 2 H+ + Urea → CO2 + 2 Ammonium  (cytosol)
   Genes: (SYS_RS15250 and SYS_RS15255 and SYS_RS15260) or (SYS_RS15265 and SYS_RS15275 and SYS_RS15270 and SYS_RS15280)

16. Carbamate kinase, EC 2.7.2.2
   ATP + CO2 + Ammonium ⇌ ADP + Carbamoyl phosphate + 2 H+  (cytosol)
   Genes: SYS_RS16940 or SYS_RS09670

17. L-Erythro-4-Hydroxyglutamate:2-Oxoglutarate Aminotransferase, EC 2.6.1.1
   2-Oxoglutarate + erythro-4-hydroxy-L-glutamate(1-) → 4-hydroxy-2-oxoglutarate(2-) + L-glutamate  (cytosol)
   Genes: SYS_RS13610

18. methylthioadenosine nucleosidase, EC 3.2.2.16
   5-Methylthioadenosine + H2O → 5-Methylthio-D-ribose + Adenine  (cytosol)
   Genes: SYS_RS11790 and SYS_RS11790

19. Nitric Oxide Synthase (Intermediate Forming), EC 1.14.13.39
   L-arginine + H+ + NADPH + O2 → H2O + NADP+ + N-(omega)-Hydroxyarginine  (cytosol)
   Genes: SYS_RS13505

20. N-(omega)-Hydroxyarginine,NADPH:oxygen oxidoreductase (nitric-oxide-forming), EC 1.14.13.165
   NADPH + 2 N-(omega)-Hydroxyarginine + 2 O2 → 2 L-citrulline + 2 H2O + H+ + NADP+ + 2 Nitric oxide  (cytosol)
   Genes: SYS_RS13505

21. L-ProlineNADP+ 5-oxidoreductase, EC 1.5.1.2
   NADP+ + L-proline ⇌ 1-Pyrroline-5-carboxylate + 2 H+ + NADPH  (cytosol)
   Genes: SYS_RS11325

22. L-ProlineNAD+ 5-Oxidoreductase, EC 1.5.1.2, 1.5.99.8
   NAD+ + L-proline → 1-Pyrroline-5-carboxylate + 2 H+ + NADH  (cytosol)
   Genes: SYS_RS11325

23. Proline Dehydrogenase, EC 1.5.-.-, 1.5.99.8
   FAD + L-proline → 1-Pyrroline-5-carboxylate + FADH2 + H+  (cytosol)
   Genes: SYS_RS12590

24. Proline dehydrogenase (trans-4-Hydroxy-L-proline), EC 1.5.99.8
   trans-4-hydroxy-L-proline + FAD ⇌ L-1-Pyrroline-3-hydroxy-5-carboxylate + FADH2 + H+  (cytosol)
   Genes: SYS_RS12590

Subsystem: Arginine and proline metabolism